Propanoate metabolism in an organism or community that the file does not name
Subsystem of Model Exported from COBRA Toolbox (VorholtLab/PhyllosphereDynamics), a genome-scale metabolic model of an organism or community that the file does not name. It holds 9 reactions and 7 genes.

reaction | equation | compartment | EC | gene rule | PMID
AACOAT: Acetoacetyl-CoA:acetate CoA-transferase | Acetoacetate + ATP + CoA -> Acetoacetyl-CoA + AMP + Diphosphate | cytosol | 6.2.1.16 | WP_062438701.1 | -
ACCOAL: Acetate-CoA ligase (ADP-forming) | ATP + CoA + Propionate (n-C3:0) -> ADP + Phosphate + Propanoyl-CoA | cytosol | 6.2.1.13 | WP_062444449.1 | -
MCITS: 2-methylcitrate synthase | H_2O + Oxaloacetate + Propanoyl-CoA -> 2-Methylcitrate + CoA + H+ | cytosol | 2.3.3.5 | - | -
MCITD: 2-methylcitrate dehydratase | 2-Methylcitrate -> Cis-2-Methylaconitate + H_2O | cytosol | 4.2.1.79 | - | -
MICITDr: 2-methylisocitrate dehydratase | Cis-2-Methylaconitate + H_2O <-> Methylisocitrate | cytosol | 4.2.1.99 | WP_062444400.1 | -
MCITL2: Methylisocitrate lyase | Methylisocitrate <-> Pyruvate + Succinate | cytosol | 4.1.3.30 | WP_062438709.1 | -
PPCOAC: Propionyl-CoA carboxylase | ATP + Bicarbonate + Propanoyl-CoA -> ADP + H+ + (S)-Methylmalonyl-CoA + Phosphate | cytosol | 6.4.1.3 | WP_062443538.1 | -
MME: Methylmalonyl-CoA epimerase | (R)-Methylmalonyl-CoA <-> (S)-Methylmalonyl-CoA | cytosol | 5.1.99.1 | WP_062445296.1 | -
PTA2: Phosphate acetyltransferase | Phosphate + Propanoyl-CoA -> CoA + Propanoyl phosphate | cytosol | 2.3.1.222, 2.3.1.8 | WP_062440833.1 | -